Path2Models BMID000000141563: Reactions with no subsystem (part 6 of 6)
Organism: Rhodospirillum centenum (strain ATCC 51521 / SW)
835 reactions and 564 genes.

- DNA ⇌ a nucleoside monophosphate in the intracellular. MNXR37948_i (EC 3.1.11.-), encoded by MetaCyc_GHCM_1515_MONOMER.
- RNase R degradation substrate RNA: + H2O ⇌ a nucleoside monophosphate + a diribonucleotide: in the intracellular. RXN0-7023, encoded by MetaCyc_GHCM_1510_MONOMER.
- H(+) + a nucleoside monophosphate ⇌ a nucleoside 3',5'-cyclic phosphate + H2O in the intracellular. 3',5'-Cyclic-nucleotide 5'-nucleotidohydrolase (EC 3.1.4.17), encoded by MetaCyc_GHCM_1333_MONOMER.
- H2O + single-stranded DNA ⇌ a single-stranded oligodeoxyribonucleotide + a nucleoside monophosphate in the intracellular. MNXR61637_i (EC 3.1.11.6), encoded by MetaCyc_GHCM_550_MONOMER or MetaCyc_GHCM_3584_MONOMER.
- H2O + a nucleoside monophosphate ⇌ ribonucleoside + phosphate in the intracellular. 5'-ribonucleotide phosphohydrolase (EC 3.1.3.31, 3.1.3.5), encoded by MetaCyc_GHCM_795_MONOMER or MetaCyc_GHCM_1019_MONOMER or MetaCyc_GHCM_2269_MONOMER.
- DNA ⇌ DNA + a nucleoside monophosphate in the intracellular. MNXR36846_i (EC 3.1.11.2), encoded by MetaCyc_GHCM_1006_MONOMER.
- H2O + DNA ⇌ a 5'-phospho terminated DNA + a 3'-hydroxy terminated DNA in the intracellular. MNXR61647_i (EC 3.1.21.7), encoded by MetaCyc_GHCM_2676_MONOMER.
- 2'-deoxyribonucleoside triphosphate + DNA ⇌ diphosphate(3-) + DNA in the intracellular. Deoxynucleoside triphosphate:DNA deoxynucleotidyltransferase (EC 2.7.7.31, 2.7.7.49, 2.7.7.7), encoded by MetaCyc_GHCM_774_MONOMER or MetaCyc_GHCM_1515_MONOMER or MetaCyc_GHCM_1548_MONOMER or MetaCyc_GHCM_1150_MONOMER or MetaCyc_GHCM_1192_MONOMER or MetaCyc_GHCM_2284_MONOMER or MetaCyc_GHCM_2461_MONOMER or MetaCyc_GHCM_2531_MONOMER or MetaCyc_GHCM_2781_MONOMER or MetaCyc_GHCM_3039_MONOMER.
- DNA + 2,6-diamino-5-formamido-4-hydroxypyrimidine ⇌ a DNA containing ring-opened 7-methylguanine + H2O in the intracellular. MNXR36914_i (EC 3.2.2.23), encoded by MetaCyc_GHCM_3028_MONOMER.
- diphosphate(3-) + AMP + α-linolenoyl-CoA ⇌ CoA + ATP + alpha-linolenate in the intracellular. MNXR55347_i (EC 6.2.1.3), encoded by MetaCyc_GHCM_732_MONOMER or MetaCyc_GHCM_2500_MONOMER or MetaCyc_GHCM_3503_MONOMER or MetaCyc_GHCM_2304_MONOMER or MetaCyc_GHCM_2940_MONOMER or MetaCyc_GHCM_3497_MONOMER or MetaCyc_GHCM_3511_MONOMER or MetaCyc_GHCM_3648_MONOMER.
- diphosphate(3-) + AMP + eicosapentaenoyl-CoA ⇌ CoA + all-cis-5,8,11,14,17-icosapentaenoate + ATP in the intracellular. MNXR62726_i (EC 6.2.1.3), encoded by MetaCyc_GHCM_732_MONOMER or MetaCyc_GHCM_2500_MONOMER or MetaCyc_GHCM_3503_MONOMER or MetaCyc_GHCM_2304_MONOMER or MetaCyc_GHCM_2940_MONOMER or MetaCyc_GHCM_3497_MONOMER or MetaCyc_GHCM_3511_MONOMER or MetaCyc_GHCM_3648_MONOMER.
- caprate + CoA + ATP ⇌ diphosphate(3-) + AMP + decanoyl-CoA in the intracellular. MNXR1994_i (EC 6.2.1.3), encoded by MetaCyc_GHCM_732_MONOMER or MetaCyc_GHCM_2500_MONOMER or MetaCyc_GHCM_3503_MONOMER.
- a 2-methyl branched 2,3,4-saturated fatty acid: + CoA + ATP ⇌ a 2-methyl branched 2,3,4-saturated fatty acyl-CoA: + diphosphate(3-) + AMP in the intracellular. RXN66-483, encoded by MetaCyc_GHCM_732_MONOMER or MetaCyc_GHCM_2500_MONOMER or MetaCyc_GHCM_3503_MONOMER.
- diphosphate(3-) + AMP + linoleoyl-CoA(4-) ⇌ CoA + linoleate + ATP in the intracellular. MNXR2015_i (EC 6.2.1.3), encoded by MetaCyc_GHCM_732_MONOMER or MetaCyc_GHCM_2500_MONOMER or MetaCyc_GHCM_3503_MONOMER or MetaCyc_GHCM_2304_MONOMER or MetaCyc_GHCM_2940_MONOMER or MetaCyc_GHCM_3497_MONOMER or MetaCyc_GHCM_3511_MONOMER or MetaCyc_GHCM_3648_MONOMER.
- diphosphate(3-) + AMP + a 3-methyl-branched 2,3,4-saturated fatty acyl-CoA ⇌ CoA + ATP + a 3-methyl-branched 2,3,4-saturated fatty acid in the intracellular. MNXR64141_i (EC 6.2.1.-), encoded by MetaCyc_GHCM_732_MONOMER or MetaCyc_GHCM_2500_MONOMER or MetaCyc_GHCM_3503_MONOMER.
- diphosphate(3-) + AMP + acyl-CoA ⇌ CoA + ATP + oleate in the intracellular. MNXR22988_i (EC 6.2.1.3), encoded by MetaCyc_GHCM_732_MONOMER or MetaCyc_GHCM_2500_MONOMER or MetaCyc_GHCM_3503_MONOMER or MetaCyc_GHCM_2304_MONOMER or MetaCyc_GHCM_2940_MONOMER or MetaCyc_GHCM_3497_MONOMER or MetaCyc_GHCM_3511_MONOMER or MetaCyc_GHCM_3648_MONOMER.
- diphosphate(3-) + AMP + oleoyl-CoA(4-) ⇌ CoA + ATP + oleate in the intracellular. MNXR2010_i (EC 6.2.1.3), encoded by MetaCyc_GHCM_732_MONOMER or MetaCyc_GHCM_2500_MONOMER or MetaCyc_GHCM_3503_MONOMER or MetaCyc_GHCM_2304_MONOMER or MetaCyc_GHCM_2940_MONOMER or MetaCyc_GHCM_3497_MONOMER or MetaCyc_GHCM_3511_MONOMER or MetaCyc_GHCM_3648_MONOMER.
- H2O + an all-trans-retinyl ester ⇌ oleate + all-trans-retinol in the intracellular. MNXR22237_i (EC 3.1.1.1), encoded by MetaCyc_GHCM_3501_MONOMER.
- diphosphate(3-) + (Z)-15-tetracosenoyl-CoA + AMP ⇌ CoA + ATP + nervonate in the intracellular. MNXR55353_i (EC 6.2.1.3), encoded by MetaCyc_GHCM_732_MONOMER or MetaCyc_GHCM_2500_MONOMER or MetaCyc_GHCM_3503_MONOMER or MetaCyc_GHCM_2304_MONOMER or MetaCyc_GHCM_2940_MONOMER or MetaCyc_GHCM_3497_MONOMER or MetaCyc_GHCM_3511_MONOMER or MetaCyc_GHCM_3648_MONOMER.
- phytenate: C20H37O2 + ATP + CoA ⇌ phytenoyl-CoA: C41H68N7O17P3S + AMP + diphosphate(3-) in the intracellular. RXN66-480, encoded by MetaCyc_GHCM_732_MONOMER or MetaCyc_GHCM_2500_MONOMER or MetaCyc_GHCM_3503_MONOMER or MetaCyc_GHCM_2304_MONOMER or MetaCyc_GHCM_2940_MONOMER or MetaCyc_GHCM_3497_MONOMER or MetaCyc_GHCM_3511_MONOMER or MetaCyc_GHCM_3648_MONOMER.
- pristanate + CoA + ATP ⇌ pristanoyl-CoA + diphosphate(3-) + AMP in the intracellular. RXN66-484, encoded by MetaCyc_GHCM_732_MONOMER or MetaCyc_GHCM_2500_MONOMER or MetaCyc_GHCM_3503_MONOMER.
- diphosphate(3-) + AMP + 3-[(3aS,4S,7aS)-7a-methyl-1,5-dioxo-octahydro-1H-inden-4-yl]propanoyl-CoA ⇌ CoA + ATP + 9,17-dioxo-1,2,3,4,10,19-hexanorandrostan-5-oate in the intracellular. MNXR22341_i (EC 6.2.1.3), encoded by MetaCyc_GHCM_732_MONOMER or MetaCyc_GHCM_2500_MONOMER or MetaCyc_GHCM_3503_MONOMER or MetaCyc_GHCM_2304_MONOMER or MetaCyc_GHCM_2940_MONOMER or MetaCyc_GHCM_3497_MONOMER or MetaCyc_GHCM_3511_MONOMER or MetaCyc_GHCM_3648_MONOMER.
- 2 H(+) + 3-oxocholest-4-en-26-oate + CoA + ATP ⇌ diphosphate(3-) + AMP + 3-oxocholest-4-en-26-oyl-CoA in the intracellular. MNXR62670_i (EC 6.2.1.3), encoded by MetaCyc_GHCM_732_MONOMER or MetaCyc_GHCM_2500_MONOMER or MetaCyc_GHCM_3503_MONOMER or MetaCyc_GHCM_2304_MONOMER or MetaCyc_GHCM_2940_MONOMER or MetaCyc_GHCM_3497_MONOMER or MetaCyc_GHCM_3511_MONOMER or MetaCyc_GHCM_3648_MONOMER.
- a biotinylated [BCCP monomer] + diphosphate(3-) + AMP ⇌ a [biotin-carboxyl-carrier protein monomer] + ATP + biotin in the intracellular. MNXR20176_i (EC 6.3.4.15), encoded by MetaCyc_GHCM_1208_MONOMER.
- H(+) + diphosphate(3-) + GTP ⇌ H(+) + guanosine 3'-diphosphate 5'-triphosphate + H2O in the intracellular. MNXR63945_i (EC 3.1.7.2), encoded by MetaCyc_GHCM_1480_MONOMER.
- 2 diphosphate(3-) + c-di-GMP(2-) ⇌ 2 GTP in the intracellular. GTP:GTP guanylyltransferase (EC 2.7.7.65), encoded by MetaCyc_GHCM_1473_MONOMER or MetaCyc_GHCM_1520_MONOMER or MetaCyc_GHCM_1844_MONOMER or MetaCyc_GHCM_2018_MONOMER or MetaCyc_GHCM_3144_MONOMER or MetaCyc_GHCM_3334_MONOMER or MetaCyc_GHCM_3408_MONOMER or MetaCyc_GHCM_3424_MONOMER or MetaCyc_GHCM_3852_MONOMER or MetaCyc_GHCM_3856_MONOMER or MetaCyc_GHCM_3898_MONOMER.
- 2 H2O + CTP(3-) ⇌ H(+) + 2 H(+) + CMP + 2 phosphate in the intracellular. MNXR9881_i (EC 3.6.1.5), no gene assigned.
- H(+) + isobutyryl-CoA + FAD ⇌ H(+) + FADH2 + methylacrylyl-CoA in the intracellular. MNXR62024_i (EC 1.3.8.-), encoded by MetaCyc_GHCM_1330_MONOMER.
- H2O + methylacrylyl-CoA ⇌ 3-hydroxy-2-methylpropanoyl-CoA(4-) in the intracellular. MNXR62029_i (EC 4.2.1.17), encoded by MetaCyc_GHCM_373_MONOMER or MetaCyc_GHCM_627_MONOMER or MetaCyc_GHCM_955_MONOMER or MetaCyc_GHCM_1298_MONOMER or MetaCyc_GHCM_1329_MONOMER or MetaCyc_GHCM_1444_MONOMER or MetaCyc_GHCM_3508_MONOMER or MetaCyc_GHCM_3531_MONOMER or MetaCyc_GHCM_2670_MONOMER or MetaCyc_GHCM_3030_MONOMER or MetaCyc_GHCM_3498_MONOMER.
- H(+) + CoA + 3-hydroxy-2-isobutyrate ⇌ 3-hydroxy-2-methylpropanoyl-CoA(4-) + H2O in the intracellular. 3-Hydroxy-2-methylpropanoyl-CoA hydrolase (EC 3.1.2.4), encoded by MetaCyc_GHCM_1329_MONOMER.
- H(+) + ATP + ribonucleoside diphosphate ⇌ ribonucleoside triphosphate + ADP in the intracellular. ATP:nucleoside-diphosphate phosphotransferase (EC 2.7.4.6), encoded by MetaCyc_GHCM_1535_MONOMER.
- hexadecanedioyl-CoA: C37H60N7O19P3S + sn-glycerol 3-phosphate(2-) ⇌ CoA + 1-C16:0-DCA-2-LPA: C19H35O9P in the intracellular. RXN-13805, encoded by MetaCyc_GHCM_1309_MONOMER.
- isocitrate(3-) ⇌ citrate in the intracellular. citrate hydroxymutase (EC 4.2.1.3), encoded by RC1_3363.
- (2S)-2-isopropylmalate(2-) ⇌ (2R,3S)-3-isopropylmalate(2-) in the intracellular. 3-isopropylmalate dehydratase (EC 4.2.1.33), encoded by RC1_2333 or RC1_3961 or MetaCyc_GHCM_2311_MONOMER or MetaCyc_GHCM_3936_MONOMER.
- N(6)-acetyl-L-lysine zwitterion + a deacetylated histone ⇌ an acetylated histone in the intracellular. MNXR19964_i (EC 3.5.1.98), encoded by MetaCyc_GHCM_549_MONOMER.
- a (R)-3-hydroxylignoceroyl-[acp] ⇌ a trans-tetracos-2-enoyl-[acp] + H2O in the intracellular. MNXR24544_i (EC 2.3.1.-), no gene assigned.
- H2O + adenosine 3',5'-bisphosphate ⇌ AMP + phosphate in the intracellular. Adenosine 3',5'-bisphosphate 3'-phosphohydrolase (EC 3.1.3.7), encoded by MetaCyc_GHCM_1583_MONOMER.
- a (R)-3-hydroxyarachidoyl-[acp] ⇌ a trans-eicos-2-enoyl-[acp] + H2O in the intracellular. MNXR24494_i (EC 2.3.1.-), no gene assigned.
- H(+) + a kanamycin-3-phosphate + ADP ⇌ kanamycins + ATP in the intracellular. MNXR20475_i (EC 2.7.1.95), encoded by MetaCyc_GHCM_538_MONOMER.
- 2 H(+) + bacteriochlorophyllide a ⇌ 2-desacetyl-2-hydroxyethyl bacteriochlorophyllide a, in the intracellular. MNXR23452_i, encoded by MetaCyc_GHCM_2073_MONOMER.
- 2-desacetyl-2-hydroxyethyl bacteriochlorophyllide a, ⇌ 3-vinyl-bacteriochlorophyllide a + H2O in the intracellular. MNXR23458_i, encoded by MetaCyc_GHCM_2096_MONOMER.
- H(+) + H2O + ATP + chlorophyllide a ⇌ 3-vinyl-bacteriochlorophyllide a + ADP + phosphate in the intracellular. MNXR37825_i, encoded by MetaCyc_GHCM_2074_MONOMER.
- 2 H(+) + 3-hydroxyethylchlorophyllide a ⇌ 2-desacetyl-2-hydroxyethyl bacteriochlorophyllide a, in the intracellular. MNXR23451_i, encoded by MetaCyc_GHCM_2074_MONOMER.
- a 3'-terminal unsaturated sugar + a 5'-phosphopolynucleotide ⇌ a DNA containing abasic site in the intracellular. MNXR20028_i (EC 4.2.99.18), encoded by MetaCyc_GHCM_2748_MONOMER.
- a DNA containing a apyrimidinic site ⇌ a damaged DNA pyrimidine in the intracellular. MNXR24138_i (EC 4.2.99.18), encoded by MetaCyc_GHCM_2748_MONOMER.
- beta-lactam + H2O ⇌ a substituted β-amino acid in the intracellular. beta-Lactamhydrolase (EC 3.5.2.6), encoded by MetaCyc_GHCM_3543_MONOMER or MetaCyc_GHCM_2738_MONOMER.
- H(+) + N-carbamoylglycine ⇌ hydantoin + H2O in the intracellular. MNXR10991_i (EC 3.5.2.2), encoded by MetaCyc_GHCM_3684_MONOMER.
- H(+) + serine zwitterion + phosphate ⇌ H(+) + O-phosphonatooxyserine(2-) + H2O in the intracellular. MNXR56429_i (EC 3.1.3.3), encoded by MetaCyc_GHCM_1959_MONOMER.
- a protein with correct disulfide bonds ⇌ a protein with incorrect disulfide bonds in the intracellular. MNXR20038_i (EC 5.3.4.1), encoded by MetaCyc_GHCM_495_MONOMER.
- an insertion sequence element IS30 ⇌ an insertion sequence IS30 with integrated transposon in the intracellular. MNXR24206_i (EC 2.7.7.-), encoded by MetaCyc_GHCM_471_MONOMER or MetaCyc_GHCM_1669_MONOMER or MetaCyc_GHCM_1711_MONOMER or MetaCyc_GHCM_1972_MONOMER or MetaCyc_GHCM_2364_MONOMER or MetaCyc_GHCM_2367_MONOMER or MetaCyc_GHCM_2710_MONOMER or MetaCyc_GHCM_3651_MONOMER.
- cyclobutadipyrimidine ⇌ DNA-Adjacent-Pyrimidines in the intracellular. MNXR61929_i (EC 4.1.99.3), encoded by MetaCyc_GHCM_2006_MONOMER.
- H(+) + a purine diphosphate + adenosylcobinamide phosphate(1-) ⇌ a purine triphosphate + adenosylcobinamide in the intracellular. MNXR61609_i (EC 2.7.1.156), encoded by MetaCyc_GHCM_313_MONOMER.
- H2O + 6-(alpha-D-glucosaminyl)-1-phosphatidyl-1D-myo-inositol ⇌ a 1,2-diacylglycerol-3-phosphate + 6-(alpha-D-glucosazaniumyl)-1D-myo-inositol in the intracellular. glycoprotein-phosphatidylinositol phosphatidohydrolase (EC 3.1.4.50), encoded by MetaCyc_GHCM_3283_MONOMER.
- peptidylproline (ω = 180) ⇌ peptidylproline (ω = 0) in the intracellular. MNXR49336_i (EC 5.2.1.8), encoded by MetaCyc_GHCM_947_MONOMER or MetaCyc_GHCM_1231_MONOMER or MetaCyc_GHCM_1366_MONOMER or MetaCyc_GHCM_1367_MONOMER or MetaCyc_GHCM_1544_MONOMER or MetaCyc_GHCM_2243_MONOMER or MetaCyc_GHCM_2644_MONOMER.
- H2O + 3-trans,5-cis-tetradecadienoyl-CoA ⇌ H(+) + CoA + 3-trans,5-cis-tetradecadienoate in the intracellular. MNXR63918_i (EC 3.1.2.-), no gene assigned.
- 3-trans,5-cis-tetradecadienoyl-CoA ⇌ 2-trans,5-cis-tetradecadienoyl-CoA in the intracellular. MNXR63919_i, no gene assigned.
- H2O + 2-trans,5-cis-tetradecadienoyl-CoA ⇌ 3-hydroxy-5-cis-tetradecenoyl-CoA in the intracellular. MNXR24269_i, encoded by MetaCyc_GHCM_373_MONOMER or MetaCyc_GHCM_627_MONOMER or MetaCyc_GHCM_955_MONOMER or MetaCyc_GHCM_1298_MONOMER or MetaCyc_GHCM_1329_MONOMER or MetaCyc_GHCM_1444_MONOMER or MetaCyc_GHCM_3508_MONOMER or MetaCyc_GHCM_3531_MONOMER.
- H2O + N-substituted aminoacyl-tRNA ⇌ an N-substituted amino acid + polynucleotide in the intracellular. MNXR61873_i (EC 3.1.1.29), encoded by MetaCyc_GHCM_1888_MONOMER.
- polynucleotide ⇌ tRNA containing 5,6-dihydrouridine in the intracellular. MNXR63853_i, encoded by MetaCyc_GHCM_117_MONOMER.
- Leu-tRNA(Leu) + protein polypeptide chain ⇌ L-leucyl-protein + polynucleotide in the intracellular. L-Leucyl-tRNA:protein leucyltransferase (EC 2.3.2.6), encoded by MetaCyc_GHCM_912_MONOMER.
- H2O + a nucleoside 2',3'-cyclic phosphate ⇌ H(+) + nucleoside 3'-phosphate in the intracellular. Nucleoside-2',3'-cyclic-phosphate 3'-nucleotidohydrolase (EC 3.1.4.16), encoded by MetaCyc_GHCM_242_MONOMER.
- H2O + Asn-tRNA(Asn) ⇌ 2 H(+) + L-asparagine zwitterion + tRNA(Asn) in the intracellular. MNXR62606_i (EC 3.1.1.29), encoded by MetaCyc_GHCM_1888_MONOMER.
- H(+) + guanosine 3',5'-bis(diphosphate) + AMP ⇌ ATP + GDP(2-) in the intracellular. MNXR55552_i (EC 2.7.6.5), encoded by MetaCyc_GHCM_1480_MONOMER.
- H2O + dGDP + an oxidized NrdH glutaredoxin-like protein ⇌ GDP(2-) + a reduced NrdH glutaredoxin-like protein in the intracellular. MNXR63988_i (EC 1.17.4.-), no gene assigned.
- H2O + dADP + an oxidized NrdH glutaredoxin-like protein ⇌ ADP + a reduced NrdH glutaredoxin-like protein in the intracellular. MNXR63987_i (EC 1.17.4.-), no gene assigned.
- CDP + an oxidized NrdH glutaredoxin-like protein ⇌ H2O + dCDP + a reduced NrdH glutaredoxin-like protein in the intracellular. MNXR62119_i (EC 1.17.4.-), no gene assigned.
- UDP + a reduced NrdH glutaredoxin-like protein ⇌ H2O + dUDP + an oxidized NrdH glutaredoxin-like protein in the intracellular. MNXR63986_i (EC 1.17.4.-), no gene assigned.
- H(+) + 1-phosphatidyl-myo-inositol 2-mannose + GDP(2-) ⇌ a 1-phosphatidyl-1D-myo-inositol + GDP-alpha-D-mannose in the intracellular. MNXR61585_i (EC 2.4.1.57), encoded by MetaCyc_GHCM_4001_MONOMER.
- (2R)-2-methylacyl-CoA ⇌ (2S)-2-methylacyl-CoA in the intracellular. (2S)-2-Methylacyl-CoA 2-epimerase (EC 5.1.99.4), encoded by MetaCyc_GHCM_3233_MONOMER.
- trehalose-trans-methoxy-mono-mycolate + phosphate ⇌ 6-O-trans-methoxy-mycolyl-trehalose-6-phosphate + H2O in the intracellular. MNXR24434_i (EC 3.1.3.12), encoded by MetaCyc_GHCM_1393_MONOMER.
- trehalose-cis-methoxy-mono-mycolate + phosphate ⇌ 6-O-cis-methoxy-mycolyl-trehalose-6-phosphate + H2O in the intracellular. MNXR24433_i (EC 3.1.3.12), encoded by MetaCyc_GHCM_1393_MONOMER.
- trehalose-trans-keto-mono-mycolate + phosphate ⇌ 6-O-trans-keto-mycolyl-trehalose-6-phosphate + H2O in the intracellular. MNXR24436_i (EC 3.1.3.12), encoded by MetaCyc_GHCM_1393_MONOMER.
- H2O + 1,6-anhydro-N-acetyl-beta-muramate + ATP ⇌ H(+) + N-acetyl-beta-muramate 6-phosphate + ADP in the intracellular. ATP:1,6-anhydro-N-acetylmuramate 6-phosphotransferase (EC 2.7.1.170), encoded by MetaCyc_GHCM_1602_MONOMER.
- alpha,alpha'-trehalose 6-mycolate + phosphate ⇌ 6-O-mycolyl-trehalose-6-phosphate + H2O in the intracellular. MNXR24432_i (EC 3.1.3.12), encoded by MetaCyc_GHCM_1393_MONOMER.
- H2O + myo-inositol monophosphate ⇌ myo-inositol + phosphate in the intracellular. MNXR37344_i (EC 3.1.3.25), encoded by MetaCyc_GHCM_128_MONOMER or MetaCyc_GHCM_1809_MONOMER.
- H2O + 1D-myo-inositol 6-phosphate(2-) ⇌ myo-inositol + phosphate in the intracellular. MNXR58022_i (EC 3.1.3.25), no gene assigned.
- myo-inositol + phosphate ⇌ 1D-myo-inositol (5)-monophosphate + H2O in the intracellular. MNXR62244_i (EC 3.1.3.25), no gene assigned.
- H2O + 1D-myo-inositol (2) monophosphate ⇌ myo-inositol + phosphate in the intracellular. MNXR63326_i, no gene assigned.
- trehalose-cis-keto-mono-mycolate + phosphate ⇌ 6-O-cis-keto-mycolyl-trehalose-6-phosphate + H2O in the intracellular. MNXR24435_i (EC 3.1.3.12), encoded by MetaCyc_GHCM_1393_MONOMER.
- (R)-carnitine ⇌ (E)-4-(trimethylammonio)but-2-enoate + H2O in the intracellular. L-carnitine hydro-lyase [4-(trimethylammonio)but-2-enoate-forming] (EC 4.2.1.89), encoded by MetaCyc_GHCM_67_MONOMER.
- DNA combined with exogenous DNA to form a recombinational junction ⇌ resolution of recombinational junction formation of two intact strands in the intracellular. MNXR19655_i (EC 3.1.22.4), encoded by MetaCyc_GHCM_1787_MONOMER.
- glycolaldehyde + 2-amino-6-(hydroxymethyl)-7,8-dihydropteridin-4-ol ⇌ 7,8-dihydromonapterin in the intracellular. MNXR62226_i (EC 4.1.2.25), encoded by MetaCyc_GHCM_3148_MONOMER.
- ATP + cob(I)yrinate a,c-diamide ⇌ adenosylcob(III)yrinate a,c-diamide + triphosphate(4-) in the intracellular. MNXR62102_i (EC 2.5.1.17), encoded by MetaCyc_GHCM_4085_MONOMER.
- (S)-4-hydroxymandelate ⇌ (R)-4-hydroxymandelate in the intracellular. (S)-4-Hydroxymandelate racemase (EC 5.1.2.2), encoded by MetaCyc_GHCM_3446_MONOMER.
- protein polypeptide chain + Arg-tRNA(Arg) ⇌ tRNA(Arg) + a [protein]-L-arginine in the intracellular. MNXR61880_i (EC 2.3.2.8), encoded by MetaCyc_GHCM_1345_MONOMER.
- a tRNA pseudouridine32 ⇌ a tRNA uridine32 in the intracellular. MNXR9193_i (EC 5.4.99.28), encoded by MetaCyc_GHCM_1705_MONOMER or MetaCyc_GHCM_3206_MONOMER.
- a 23S rRNA pseudouridine2457 ⇌ a 23S rRNA uridine2457 in the intracellular. MNXR9197_i (EC 5.4.99.20), encoded by MetaCyc_GHCM_1705_MONOMER or MetaCyc_GHCM_3206_MONOMER.
- a pseudouridine2605 in 23S rRNA ⇌ a 23S rRNA uridine2605 in the intracellular. MNXR9199_i (EC 5.4.99.22), encoded by MetaCyc_GHCM_1705_MONOMER or MetaCyc_GHCM_3206_MONOMER.
- S-methyl-5-thio-D-ribulose 1-phosphate(2-) ⇌ 1-methylthio-xylulose 5-phosphate: C6H11O7PS in the intracellular. RXN-14006, no gene assigned.
- a 23S rRNA pseudouridine955/2504/2580 ⇌ a 23S rRNA uridine955/2504/2580 in the intracellular. MNXR21745_i (EC 5.4.99.24), encoded by MetaCyc_GHCM_1705_MONOMER or MetaCyc_GHCM_3206_MONOMER.
- a 23S rRNA pseudouridine2604 ⇌ a uridine2604 in 23S rRNA in the intracellular. MNXR9198_i (EC 5.4.99.21), encoded by MetaCyc_GHCM_1705_MONOMER or MetaCyc_GHCM_3206_MONOMER.
- a 23S rRNA pseudouridine1911/1915/1917 ⇌ a 23S rRNA uridine1911/1915/1917 in the intracellular. MNXR21744_i (EC 5.4.99.23), encoded by MetaCyc_GHCM_1705_MONOMER or MetaCyc_GHCM_3206_MONOMER.
- H(+) + GMP(3-) + adenosylcobalamin 5'-phosphate ⇌ adenosylcobinamide-GDP + alpha-ribazole 5'-phosphate(2-) in the intracellular. MNXR11325_i (EC 2.7.8.26), encoded by MetaCyc_GHCM_2348_MONOMER.
- ATP + double-stranded DNA ⇌ a negatively supercoiled DNA + ADP + phosphate in the intracellular. MNXR61838_i (EC 5.99.1.3), encoded by MetaCyc_GHCM_1043_MONOMER or MetaCyc_GHCM_3041_MONOMER.
- a negatively supercoiled DNA ⇌ a relaxed DNA in the intracellular. MNXR20040_i (EC 5.99.1.2), encoded by MetaCyc_GHCM_1352_MONOMER or MetaCyc_GHCM_1462_MONOMER or MetaCyc_GHCM_1509_MONOMER.
- H2O + adenosylcobalamin 5'-phosphate ⇌ adenosylcobalamin + phosphate in the intracellular. MNXR9339_i (EC 3.1.3.73), encoded by MetaCyc_GHCM_2347_MONOMER.
- an AP(apurinic or apyrimidinic) site created by glycosylic bond cleavage ⇌ a damaged DNA (purine or pyrimidine) in the intracellular. MNXR24139_i (EC 3.2.2.23), encoded by MetaCyc_GHCM_3028_MONOMER.
- a 3' half-tRNA molecule with a hydroxyl on its 5' end ⇌ a ligated tRNA in the intracellular. MNXR24190_i (EC 6.5.1.-), encoded by MetaCyc_GHCM_3067_MONOMER.
- (S)-methylmalonyl-CoA ⇌ (R)-methylmalonyl-CoA in the intracellular. MNXR62032_i (EC 5.1.99.1), encoded by MetaCyc_GHCM_1205_MONOMER.
- a peptidoglycan polymer ⇌ a peptidoglycan polymer with GlcNAc end + a peptidoglycan polymer with 1,6-anhydromuropeptide end in the intracellular. MNXR24217_i (EC 3.2.1.-), encoded by MetaCyc_GHCM_183_MONOMER or MetaCyc_GHCM_1147_MONOMER or MetaCyc_GHCM_1488_MONOMER or MetaCyc_GHCM_1620_MONOMER or MetaCyc_GHCM_2979_MONOMER.
- cleaved repressor LexA ⇌ repressor LexA in the intracellular. MNXR19906_i (EC 3.4.21.88), encoded by MetaCyc_GHCM_1171_MONOMER.
- ATP + protein polypeptide chain ⇌ a phosphoprotein + ADP in the intracellular. ATP:protein phosphotransferase (EC 2.7.1.13, 2.7.11.1, 2.7.11.10, 2.7.11.11, 2.7.11.12, 2.7.11.13, 2.7.11.17, 2.7.11.21, 2.7.11.22, 2.7.11.24, 2.7.11.25, 2.7.11.30, 2.7.11.8, 2.7.11.9, 2.7.12.1, 2.7.12.2), encoded by MetaCyc_GHCM_2844_MONOMER.
- a prolipoprotein + H2O ⇌ a cleaved lipoprotein signal peptide + lipoprotein in the intracellular. MNXR61799_i (EC 3.4.23.36), encoded by MetaCyc_GHCM_3561_MONOMER.
- CMP + H2O ⇌ cytidine + phosphate in the intracellular. RXN-14026, encoded by MetaCyc_GHCM_795_MONOMER or MetaCyc_GHCM_1019_MONOMER or MetaCyc_GHCM_2269_MONOMER.
- (S)-4,5-dihydroxypentane-2,3-dione ⇌ (2S,4S)-2-methyl-2,4-dihydroxydihydrofuran-3-one in the intracellular. MNXR20792_i, no gene assigned.
- H2O + (2S,4S)-2-methyl-2,4-dihydroxydihydrofuran-3-one ⇌ (2S,4S)-2-methyl-2,3,3,4-tetrahydroxytetrahydrofuran in the intracellular. MNXR20794_i, no gene assigned.
- 3-methyladenine + a DNA containing a purinic site ⇌ a DNA with alkylated adenine + H2O in the intracellular. MNXR24216_i (EC 3.2.2.20), encoded by MetaCyc_GHCM_1203_MONOMER.
- ADP + single-stranded DNA + phosphate ⇌ a supercoiled duplex DNA + ATP in the intracellular. MNXR63871_i, encoded by MetaCyc_GHCM_89_MONOMER or MetaCyc_GHCM_1247_MONOMER or MetaCyc_GHCM_1558_MONOMER or MetaCyc_GHCM_2410_MONOMER or MetaCyc_GHCM_2582_MONOMER.
- 2-Hydroxy-2,4-pentadienoate ⇌ (3Z)-2-oxopent-3-enoate in the intracellular. MNXR63002_i, no gene assigned.
- H(+) + 3-isopropenyl-6-oxoheptanoate ⇌ 7-hydroxy-4-isopropenyl-7-methyloxepan-2-one in the intracellular. MNXR24096_i (EC 1.14.13.105), no gene assigned.
- (S)-4,5-dihydroxypentane-2,3-dione ⇌ (2R,4S)-2-methyl-2,4-dihydroxydihydrofuran-3-one in the intracellular. MNXR62124_i, no gene assigned.
- H2O + (2R,4S)-2-methyl-2,4-dihydroxydihydrofuran-3-one ⇌ (2R,4S)-2-methyltetrahydrofuran-2,3,3,4-tetrol in the intracellular. MNXR62125_i, no gene assigned.
- 2-acylglycerol ⇌ a monoacylglycerol in the intracellular. MNXR63184_i, no gene assigned.
- H(+) + N-acetyl-D-glucosamine 6-phosphate + ADP ⇌ N-acetyl-beta-D-glucosamine + ATP in the intracellular. MNXR20567_i (EC 2.7.1.59), no gene assigned.
- (6R)-5,10-methenyltetrahydrofolate + ADP + phosphate ⇌ (6S)-5-formyltetrahydrofolate(2-) + ATP in the intracellular. MNXR2316_i (EC 6.3.3.2), no gene assigned.
- H2O + benzyl-6-hydroxy-2-cyclohexene-on-oyl ⇌ H(+) + benzyl alcohol + 6-hydroxy-2-cyclohexen-one-carboxylate in the intracellular. MNXR22022_i (EC 3.1.1.1), encoded by MetaCyc_GHCM_3501_MONOMER.
- H2O + salicyl-6-hydroxy-2-cyclohexene-on-oyl ⇌ H(+) + salicyl alcohol + 6-hydroxy-2-cyclohexen-one-carboxylate in the intracellular. MNXR22021_i (EC 3.1.1.1), encoded by MetaCyc_GHCM_3501_MONOMER.
- H2O + cis-stilbene oxide ⇌ (R,R)-hydrobenzoin in the intracellular. cis-stilbene-oxide hydrolase (EC 3.3.2.9), encoded by MetaCyc_GHCM_923_MONOMER.
- a protein with oxidized disulfide bonds ⇌ a protein with reduced sulfide groups in the intracellular. MNXR20312_i, encoded by MetaCyc_GHCM_917_MONOMER.
- a DNA segment ⇌ a DNA segment in reverse orientation in the intracellular. MNXR24194_i (EC 5.99.1.-), encoded by MetaCyc_GHCM_886_MONOMER.
- sedoheptulose 7-phosphate(2-) ⇌ D-glycero-D-manno-heptose 7-phosphate in the intracellular. D-glycero-beta-D-manno-heptose-7-phosphate aldose-ketose-isomerase (EC 5.3.1.28), encoded by MetaCyc_GHCM_816_MONOMER.
- H(+) + D-glycero-beta-D-manno-heptose 1,7-bisphosphate + ADP ⇌ D-glycero-D-manno-heptose 7-phosphate + ATP in the intracellular. MNXR58824_i (EC 2.7.1.167), encoded by MetaCyc_GHCM_2506_MONOMER.
- H2O + a tRNA precursor ⇌ mature tRNA + a single-stranded oligoribonucleotide in the intracellular. MNXR61653_i (EC 3.1.26.11), encoded by MetaCyc_GHCM_750_MONOMER.
- a cis-Δ3-decenoyl-[acp] ⇌ a trans-Δ2-decenoyl-[acp] in the intracellular. MNXR20037_i (EC 5.3.3.14), no gene assigned.
- cellodextrin ⇌ cellulose + H2O in the intracellular. MNXR49662_i (EC 3.2.1.4), encoded by MetaCyc_GHCM_516_MONOMER or MetaCyc_GHCM_762_MONOMER or MetaCyc_GHCM_2228_MONOMER or MetaCyc_GHCM_2281_MONOMER or MetaCyc_GHCM_2514_MONOMER or MetaCyc_GHCM_2515_MONOMER or MetaCyc_GHCM_2795_MONOMER or MetaCyc_GHCM_2905_MONOMER or MetaCyc_GHCM_3729_MONOMER or MetaCyc_GHCM_3985_MONOMER or MetaCyc_GHCM_3986_MONOMER.
- a (R)-3-hydroxycerotoyl-[acp] ⇌ a trans-hexacos-2-enoyl-[acp] + H2O in the intracellular. MNXR20822_i (EC 2.3.1.-), no gene assigned.
- GlcNAc-1,6-anhMurNAc-L-Ala-γ-D-Glu-DAP-D-Ala + H2O ⇌ N-acetyl-β-D-glucosamine(anhydrous)-N-acetylmuramate + L-alanyl-gamma-D-glutamyl-meso-diaminopimelate-D-alanine in the intracellular. MNXR24228_i (EC 3.5.1.28), encoded by MetaCyc_GHCM_60_MONOMER or MetaCyc_GHCM_610_MONOMER or MetaCyc_GHCM_1590_MONOMER or MetaCyc_GHCM_3436_MONOMER.
- glycine + L-tyrosine zwitterion + L-aspartate(1-) + L-lysinium(1+) + L-threonine zwitterion + L-isoleucine zwitterion + L-leucine zwitterion + L-valine zwitterion + L-argininium(1+) + L-asparagine zwitterion + glutamate(1-) + L-glutamine zwitterion + L-proline + L-histidine zwitterion + L-alanine zwitterion + L-serine + L-cysteine zwitterion + L-methionine zwitterion + L-phenylalanine + L-tryptophan zwitterion + AMP + GMP(3-) + CMP + UMP(2-) + dAMP + dGMP(2-) + dCMP(2-) + dTMP + glycogen + ATP → ADP + phosphate + biomass in the biomass. BIOMASS_REACTION, no gene assigned.
- polypeptide ⇌ 2 polypeptide in the intracellular. MNXR19827_i (EC 3.4.11.-, 3.4.11.2, 3.4.21.-), encoded by MetaCyc_GHCM_417_MONOMER or MetaCyc_GHCM_1960_MONOMER or MetaCyc_GHCM_2134_MONOMER or MetaCyc_GHCM_1933_MONOMER.
- ATP + long chain polyphosphate ⇌ long chain polyphosphate + ADP in the intracellular. MNXR20651_i (EC 2.7.4.1), encoded by MetaCyc_GHCM_507_MONOMER or MetaCyc_GHCM_1525_MONOMER.
- a 2-deoxy-D-ribosyl-base + nucleobase ⇌ a 2-deoxy-D-ribosyl-base + nucleobase in the intracellular. MNXR62052_i (EC 2.4.2.6), encoded by MetaCyc_GHCM_243_MONOMER.